729.347 (emmamglass/PATHGENN): Valine, leucine and isoleucine biosynthesis
Organism: Parahaemophilus parainfluenzae
17 reactions and 11 genes.
The model file names no subsystems; reactions are grouped by the subsystem or pathway that their identifiers have in BiGG, VMH, KEGG or MetaCyc, so a group may be only a fragment of its pathway.
Gene identifiers with a prefix, such as hpr:PARA_14620, appear to be sequence matches in KEGG and can belong to other species.

- 2 Pyruvate + H+ → CO2 + (2S)-2-hydroxy-2-methyl-3-oxobutanoate in the cytosol. (S)-2-acetolactate pyruvate-lyase (carboxylating) (EC 2.2.1.6, 4.1.3.18), encoded by hpr:PARA_14620 or hpr:PARA_05680 or hpr:PARA_14610 or hpr:PARA_05670.
- NADPH + H+ + (2S)-2-hydroxy-2-methyl-3-oxobutanoate ⇌ NADP + (2R)-2,3-dihydroxy-3-methylbutanoate in the cytosol. (R)-2,3-Dihydroxy-3-methylbutanoate:NADP+ oxidoreductase (isomerizing) (EC 1.1.1.86), encoded by hin:HI0682.
- (2R)-2,3-dihydroxy-3-methylbutanoate → H2O + 3-Methyl-2-oxobutanoate in the cytosol. (R)-2,3-Dihydroxy-3-methylbutanoate hydro-lyase (EC 4.2.1.9), encoded by hpr:PARA_05710.
- L-Valine + Pyruvate ⇌ 3-Methyl-2-oxobutanoate + L-Alanine in the cytosol. Valine--Pyruvate Aminotransferase (EC 2.6.1.66), encoded by hpr:PARA_00920.
- H2O + Acetyl-CoA + 3-Methyl-2-oxobutanoate → CoA + H+ + 2-Isopropylmalate in the cytosol. 2-Isopropylmalate Synthase (EC 2.3.3.13, 4.1.3.12), encoded by hpit:NCTC13334_02030.
- 2-Isopropylmalate ⇌ H2O + 2-Isopropylmaleate in the cytosol. Isopropylmalate Isomerase (EC 4.2.1.33), encoded by hpr:PARA_09730 or hpr:PARA_09740.
- 3-Isopropylmalate ⇌ 2-Isopropylmaleate + H2O in the cytosol. Isopropylmalate Isomerase (EC 4.2.1.33), encoded by hpr:PARA_09730 or hpr:PARA_09740.
- (2S)-2-hydroxy-2-methyl-3-oxobutanoate ⇌ 2-Oxo-3-hydroxyisovalerate in the cytosol. (S)-2-Acetolactate methylmutase (EC 1.1.1.86, 5.4.99.3), encoded by hin:HI0682.
- NADP + 2,3-Dihydroxy-isovalerate ⇌ NADPH + H+ + 2-Oxo-3-hydroxyisovalerate in the cytosol. (R)-2,3-Dihydroxy-3-methylbutanoate:NADP+ oxidoreductase (EC 1.1.1.86), encoded by hin:HI0682.
- 3-Isopropylmalate + NAD ⇌ 2-isopropyl-3-oxosuccinate + NADH + H+ in the cytosol. (2R,3S)-3-isopropylmalate:NAD+ oxidoreductase (EC 1.1.1.85), encoded by hhz:NCTC10839_00006.
- D-Citramalate ⇌ H2O + Citraconate in the cytosol. (R)-2-Methylmalate Hydro-Lyase (EC 4.2.1.35), encoded by hpr:PARA_09730 or hpr:PARA_09740.
- Citraconate + H2O ⇌ D-erythro-3-Methylmalate in the cytosol. 2-methylmaleate hydratase, encoded by hpr:PARA_09730 or hpr:PARA_09740.
- D-erythro-3-Methylmalate + NAD → NADH + CO2 + 2-Oxobutyrate in the cytosol. (2R,3S)-3-methylmalate:NAD+ oxidoreductase (EC 1.1.1.85), encoded by hhz:NCTC10839_00006.
- Pyruvate + H+ + 2-Oxobutyrate ⇌ CO2 + 2-Aceto-2-hydroxybutanoate in the cytosol. Acetolactate Synthase (EC 2.2.1.6), encoded by hpr:PARA_14620 or hpr:PARA_05680 or hpr:PARA_14610 or hpr:PARA_05670.
- 2-Aceto-2-hydroxybutanoate ⇌ (R)-3-Hydroxy-3-methyl-2-oxopentanoate in the cytosol. (S)-2-Aceto-2-hydroxybutanoate:NADP+ oxidoreductase (isomerizing) (EC 1.1.1.86, 5.4.99.3), encoded by hin:HI0682.
- NADP + 2,3-Dihydroxy-3-methylvalerate ⇌ NADPH + H+ + (R)-3-Hydroxy-3-methyl-2-oxopentanoate in the cytosol. (R)-2,3-Dihydroxy-3-methylpentanoate:NADP+ oxidoreductase (EC 1.1.1.86), encoded by hin:HI0682.
- 2,3-Dihydroxy-3-methylvalerate → H2O + 3MOP in the cytosol. Dihydroxy-Acid Dehydratase (EC 4.2.1.9), encoded by hpr:PARA_05710.